One subsystem of GCA_900200035.1 (dienerlab/2026_strain_course), a genome-scale metabolic model of an organism or community that the file does not name: 3 reactions and 5 genes.

- NAD + D-Lactate <=> H+ + Pyruvate + NADH in the cytosol. (R)-Lactate:NAD+ oxidoreductase (EC 1.1.1.28), encoded by FZTC01000019_1_47. KEGG R00704; MetaNetX MNXR101037.
- 2-Oxoglutarate + L-Alanine <=> Pyruvate + L-Glutamate in the cytosol. L-Alanine:2-oxoglutarate aminotransferase (EC 2.6.1.2), encoded by FZTC01000022_1_208 or FZTC01000022_1_265. KEGG R00258; MetaNetX MNXR95698.
- H2O + NAD + L-Glutamate <=> H+ + NH3 + NADH + 2-Oxoglutarate in the cytosol. L-Glutamate:NAD+ oxidoreductase (deaminating) (EC 1.4.1.3), encoded by FZTC01000017_1_291 or FZTC01000019_1_119. KEGG R00243; MetaNetX MNXR100085.

Subsystem: L-alanine degradation II (to D-lactate)